Pyruvate metabolism - Escherichia coli O157:H7 EDL933 (EHEC)
KEGG pathway ece00620
Organism: Escherichia coli O157:H7 EDL933 (EHEC) (Prokaryotes > Bacteria > Enterobacteria > Escherichia)
Projected from a reference pathway through KEGG orthologs, so not all of it need apply to this organism.
Class: Metabolism > Carbohydrate metabolism

Pyruvate oxidation, pyruvate => acetyl-CoA (module M00307, complete in this genome):
1. Pyruvate + Thiamin diphosphate => 2-(alpha-Hydroxyethyl)thiamine diphosphate. Pyruvate + Thiamin diphosphate <=> 2-(alpha-Hydroxyethyl)thiamine diphosphate + CO2 (R00014, EC 1.2.4.1). Catalysed by pyruvate dehydrogenase E1 component: aceE (Z0124).
2. 2-(alpha-Hydroxyethyl)thiamine diphosphate + Enzyme N6-(lipoyl)lysine <=> [Dihydrolipoyllysine-residue acetyltransferase] S-acetyldihydrolipoyllysine + Thiamin diphosphate (R03270, EC 1.2.4.1). Catalysed by pyruvate dehydrogenase E1 component: aceE.
3. [Dihydrolipoyllysine-residue acetyltransferase] S-acetyldihydrolipoyllysine <=> Acetyl-CoA + Enzyme N6-(dihydrolipoyl)lysine. Acetyl-CoA + Enzyme N6-(dihydrolipoyl)lysine <=> CoA + [Dihydrolipoyllysine-residue acetyltransferase] S-acetyldihydrolipoyllysine (R02569, EC 2.3.1.12). Catalysed by pyruvate dehydrogenase E2 component (dihydrolipoyllysine-residue acetyltransferase): aceF (Z0125).
- Alternative to steps 1-3: Pyruvate => Acetyl-CoA. Pyruvate + CoA + NAD+ <=> Acetyl-CoA + CO2 + NADH + H+ (R00209, EC 1.2.1.104). Catalysed by pyruvate dehydrogenase E1 component: aceE; dihydrolipoyl dehydrogenase: lpdA (Z0126); pyruvate dehydrogenase E2 component (dihydrolipoyllysine-residue acetyltransferase): aceF. Alternatively: 2 Reduced ferredoxin + Acetyl-CoA + CO2 + 2 H+ <=> 2 Oxidized ferredoxin + Pyruvate + CoA (R01196, EC 1.2.7.1). Catalysed by pyruvate-ferredoxin/flavodoxin oxidoreductase: ydbK (Z2332). Alternatively: Pyruvate + CoA + Oxidized flavodoxin <=> Acetyl-CoA + CO2 + Reduced flavodoxin (R10866, EC 1.2.8.1). Catalysed by pyruvate-ferredoxin/flavodoxin oxidoreductase: ydbK.
4. Enzyme N6-(dihydrolipoyl)lysine <=> Enzyme N6-(lipoyl)lysine. Enzyme N6-(dihydrolipoyl)lysine + NAD+ <=> Enzyme N6-(lipoyl)lysine + NADH + H+ (R07618, EC 1.8.1.4). Catalysed by dihydrolipoyl dehydrogenase: lpdA.

Phosphate acetyltransferase-acetate kinase pathway, acetyl-CoA => acetate (module M00579, complete in this genome):
1. Acetyl-CoA <=> Acetyl phosphate. Acetyl-CoA + Orthophosphate <=> CoA + Acetyl phosphate (R00230, EC 2.3.1.8). Catalysed by phosphotransacetylase: eutI (Z3714); phosphate acetyltransferase: pta (Z3559).
2. Acetyl phosphate <=> Acetate. ATP + Acetate <=> ADP + Acetyl phosphate (R00315, EC 2.7.2.1). Catalysed by acetate kinase: ackA (Z3558).

CAM (Crassulacean acid metabolism), dark (module M00168, complete in this genome):
1. Phosphoenolpyruvate + CO2 => Oxaloacetate. Orthophosphate + Oxaloacetate <=> H2O + Phosphoenolpyruvate + CO2 (R00345, EC 4.1.1.31). Catalysed by phosphoenolpyruvate carboxylase: ppc (Z5514).
2. Oxaloacetate <=> (S)-Malate. (S)-Malate + NAD+ <=> Oxaloacetate + NADH + H+ (R00342, EC 1.1.1.37). Catalysed by malate dehydrogenase: mdh (Z4595).

Further reactions:
- (S)-Malate <=> Pyruvate + CO2. (S)-Malate + NADP+ <=> Pyruvate + CO2 + NADPH + H+ (R00216, EC 1.1.1.40). Catalysed by malate dehydrogenase (oxaloacetate-decarboxylating)(NADP+): Z3719.
- Pyruvate <=> Phosphoenolpyruvate. ATP + Pyruvate + H2O <=> AMP + Phosphoenolpyruvate + Orthophosphate (R00199, EC 2.7.9.2). Catalysed by pyruvate, water dikinase: ppsA (Z2731).
- Phosphoenolpyruvate => Pyruvate. ATP + Pyruvate <=> ADP + Phosphoenolpyruvate (R00200, EC 2.7.1.40). Catalysed by pyruvate kinase: pykF (Z2704), pykA (Z2906).
- Acetyl phosphate => Acetate. Acetyl phosphate + H2O <=> Acetate + Orthophosphate (R00317, EC 3.6.1.7). Catalysed by acylphosphatase: Z1320.
- Acetyl-CoA + Formate <=> Pyruvate. Acetyl-CoA + Formate <=> CoA + Pyruvate (R00212, EC 2.3.1.54). Catalysed by formate C-acetyltransferase: pflB (Z1248), tdcE (Z4466).
- Acetate <=> Acetyl adenylate. ATP + Acetate <=> Diphosphate + Acetyl adenylate (R00316, EC 6.2.1.1). Catalysed by acetyl-CoA synthetase: acs (Z5668).
- Acetyl adenylate <=> Acetyl-CoA. Acetyl adenylate + CoA <=> AMP + Acetyl-CoA (R00236, EC 6.2.1.1). Catalysed by acetyl-CoA synthetase: acs.
- Acetyl-CoA => Acetoacetyl-CoA. 2 Acetyl-CoA <=> CoA + Acetoacetyl-CoA (R00238, EC 2.3.1.9). Catalysed by acetyl-CoA C-acetyltransferase: yqeF (Z4164).
- Acetyl-CoA => (S)-Malate. (S)-Malate + CoA <=> Acetyl-CoA + H2O + Glyoxylate (R00472, EC 2.3.3.9). Catalysed by malate synthase: aceB (Z5600).
- (S)-Malate <=> Pyruvate. (S)-Malate + NAD+ <=> Pyruvate + CO2 + NADH + H+ (R00214, EC 1.1.1.38). Catalysed by malate dehydrogenase (oxaloacetate-decarboxylating): sfcA (Z2231).
- Pyruvate => Acetate. Pyruvate + Ubiquinone + H2O <=> Acetate + Ubiquinol + CO2 (R03145, EC 1.2.5.1). Catalysed by pyruvate dehydrogenase (quinone): poxB (Z1105).
- Acetyl-CoA => Malonyl-CoA. ATP + Acetyl-CoA + HCO3- <=> ADP + Orthophosphate + Malonyl-CoA (R00742, EC 6.4.1.2). Catalysed by acetyl-CoA carboxylase, biotin carboxylase subunit: accC (Z4616); acetyl-CoA carboxylase carboxyl transferase subunit alpha: accA (Z0197); acetyl-CoA carboxylase carboxyl transferase subunit beta: accD (Z3578); acetyl-CoA carboxylase biotin carboxyl carrier protein: accB (Z4615).
- Acetyl-CoA => alpha-Isopropylmalate. alpha-Isopropylmalate + CoA <=> Acetyl-CoA + 3-Methyl-2-oxobutanoic acid + H2O (R01213, EC 2.3.3.13). Catalysed by 2-isopropylmalate synthase: leuA (Z0083).
- Pyruvate <=> (R)-Lactate. (R)-Lactate + Quinone <=> Pyruvate + Hydroquinone (R11591, EC 1.1.5.12). Catalysed by D-lactate dehydrogenase (quinone): dld (Z3382).
- (R)-Lactate <=> Pyruvate. (R)-Lactate + NAD+ <=> Pyruvate + NADH + H+ (R00704, EC 1.1.1.28). Catalysed by D-lactate dehydrogenase (quinone): dld; D-lactate dehydrogenase: ldhA (Z2329).
- Oxaloacetate <=> Phosphoenolpyruvate. ATP + Oxaloacetate <=> ADP + Phosphoenolpyruvate + CO2 (R00341, EC 4.1.1.49). Catalysed by phosphoenolpyruvate carboxykinase (ATP): pckA (Z4758).
- Phosphoenolpyruvate => Pyruvate. Nucleoside triphosphate + Pyruvate <=> NDP + Phosphoenolpyruvate (R02320, EC 2.7.1.40). Catalysed by pyruvate kinase: pykF, pykA.
- (S)-Malate <=> Fumarate. (S)-Malate <=> Fumarate + H2O (R01082, EC 4.2.1.2). Catalysed by fumarate hydratase D: Z2703; fumarate hydratase, class I: Z0887, fumA (Z2615), fumB (Z5724); fumarate hydratase, class II: fumC (Z2614); fumarate hydratase E: yggD (Z4274).
- Fumarate => Succinate. Quinone + Succinate <=> Hydroquinone + Fumarate (R02164, EC 1.3.5.1). Catalysed by succinate dehydrogenase flavoprotein subunit: frdA (Z5762); succinate dehydrogenase iron-sulfur subunit: frdB (Z5760); succinate dehydrogenase subunit C: frdC (Z5759); succinate dehydrogenase subunit D: frdD (Z5758).
- (S)-Malate <=> Oxaloacetate. (S)-Malate + FAD <=> Oxaloacetate + FADH2 (R01257, EC 1.1.5.4). Catalysed by malate dehydrogenase (quinone): yojH (Z3468).
- (S)-Lactate => Pyruvate. (S)-Lactate + 2 Ferricytochrome c <=> Pyruvate + 2 Ferrocytochrome c + 2 H+ (R00196, EC 1.1.2.3). Catalysed by L-lactate dehydrogenase (cytochrome): lldD (Z5032).
- Ethanol <=> Acetaldehyde. Ethanol + NADP+ <=> Acetaldehyde + NADPH + H+ (R00746, EC 1.1.1.2). Catalysed by alcohol/geraniol dehydrogenase (NADP+): yjgB (Z5876); alcohol dehydrogenase (NADP+): yahK (Z0420).
- Acetaldehyde <=> Acetyl-CoA. Acetaldehyde + CoA + NAD+ <=> Acetyl-CoA + NADH + H+ (R00228, EC 1.2.1.10). Catalysed by aldehyde dehydrogenase: eutE (Z3711); acetaldehyde dehydrogenase / alcohol dehydrogenase: adhE (Z2016); acetaldehyde dehydrogenase: mhpF (Z0450).
- Acetaldehyde <=> Acetate. Acetaldehyde + NADP+ + H2O <=> Acetate + NADPH + H+ (R00711, EC 1.2.1.-). Catalysed by aldehyde dehydrogenase: aldB (Z5008).
- Ethanol <=> Acetaldehyde. Ethanol + NAD+ <=> Acetaldehyde + NADH + H+ (R00754, EC 1.1.1.1). Catalysed by S-(hydroxymethyl)glutathione dehydrogenase / alcohol dehydrogenase: adhC (Z0456); alcohol dehydrogenase: eutG (Z3709); acetaldehyde dehydrogenase / alcohol dehydrogenase: adhE; alcohol dehydrogenase, propanol-preferring: adhP (Z2232); alcohol dehydrogenase: yiaY (Z5010).
- (R)-S-Lactoylglutathione => (R)-Lactate. (R)-S-Lactoylglutathione + H2O <=> Glutathione + (R)-Lactate (R01736, EC 3.1.2.6). Catalysed by hydroxyacylglutathione hydrolase: gloB (Z0236), ycbL (Z1274).
- (R)-Lactaldehyde <=> Methylglyoxal. (R)-Lactaldehyde + NAD+ <=> Methylglyoxal + NADH + H+ (R02527, EC 1.1.1.79). Catalysed by glyoxylate/hydroxypyruvate reductase: ycdW (Z1666).
- Methylglyoxal => Pyruvate. Methylglyoxal + NAD+ + H2O <=> Pyruvate + NADH + H+ (R00203, EC 1.2.1.22). Catalysed by lactaldehyde dehydrogenase / glycolaldehyde dehydrogenase: aldA (Z2306).
- (S)-Lactaldehyde => (S)-Lactate. (S)-Lactaldehyde + NAD+ + H2O <=> (S)-Lactate + NADH + H+ (R01446, EC 1.2.1.22). Catalysed by lactaldehyde dehydrogenase / glycolaldehyde dehydrogenase: aldA.
- Methylglyoxal => (R)-Lactate. (R)-Lactate <=> Methylglyoxal + H2O (R09796, EC 4.2.1.130). Catalysed by D-lactate dehydratase / protein deglycase: yedU (Z3059).
- (R)-S-Lactoylglutathione <=> Methylglyoxal. (R)-S-Lactoylglutathione <=> Glutathione + Methylglyoxal (R02530, EC 4.4.1.5). Catalysed by lactoylglutathione lyase: gloA (Z2669).

Other genes on the map:
- yiaE (Z4978): putative dehydrogenase [K00090; EC 1.1.1.79, 1.1.1.81, 1.1.1.215]
- Z1942: putative isomerase [K29029; EC 5.3.2.2]

Modules complete in this genome:
- Phosphate acetyltransferase-acetate kinase pathway, acetyl-CoA => acetate (M00579)
- CAM (Crassulacean acid metabolism), dark (M00168)
- Pyruvate oxidation, pyruvate => acetyl-CoA (M00307)
